One subsystem of GCA_040096145.1 (dienerlab/2026_strain_course), a genome-scale metabolic model of an organism or community that the file does not name: 32 reactions and 20 genes.

1. ATP phosphohydrolase (protein-secreting), EC 7.6.2.2
   H2O + ATP => Phosphate + H+ + ADP  (cytosol)
   Genes: JBBMFH010000008_1_145 or JBBMFH010000002_1_190 or JBBMFH010000003_1_199 or JBBMFH010000003_1_2 or JBBMFH010000006_1_57 or JBBMFH010000009_1_61 or JBBMFH010000014_1_97 or JBBMFH010000017_1_73 or JBBMFH010000025_1_29 or JBBMFH010000027_1_18 or JBBMFH010000030_1_32 or JBBMFH010000046_1_14
   KEGG R00086; MetaNetX MNXR96131

2. UTP phosphohydrolase, EC 3.6.1.15
   H2O + UTP => Phosphate + H+ + UDP  (cytosol)
   KEGG R00159; MetaNetX MNXR101933

3. Adenosine 5'-monophosphate phosphohydrolase, EC 3.1.3.5
   H2O + AMP => Phosphate + Adenosine  (cytosol)
   Genes: JBBMFH010000003_1_84 or JBBMFH010000005_1_86 or JBBMFH010000006_1_96 or JBBMFH010000029_1_47 or JBBMFH010000031_1_3
   KEGG R00183; MetaNetX MNXR102037

4. GTP phosphohydrolase (vesicle-releasing), EC 3.6.1.15
   H2O + GTP => Phosphate + H+ + GDP  (cytosol)
   KEGG R00335; MetaNetX MNXR102043

5. Cytidine-5'-monophosphate phosphohydrolase, EC 3.1.3.5
   H2O + CMP => Phosphate + Cytidine  (cytosol)
   Genes: JBBMFH010000003_1_84 or JBBMFH010000005_1_86 or JBBMFH010000006_1_96 or JBBMFH010000029_1_47 or JBBMFH010000031_1_3
   KEGG R00511; MetaNetX MNXR102034

6. UTP:ammonia ligase(ADP-forming), EC 6.3.4.2
   NH3 + ATP + UTP => Phosphate + 2 H+ + ADP + CTP  (cytosol)
   Genes: JBBMFH010000003_1_61
   KEGG R00571; MetaNetX MNXR96944

7. CTP phosphohydrolase, EC 3.6.1.15
   H2O + CTP => Phosphate + H+ + CDP  (cytosol)
   KEGG R00569; MetaNetX MNXR102045

8. UTP:L-glutamine amido-ligase (ADP-forming), EC 6.3.4.2
   H2O + ATP + L-Glutamine + UTP => Phosphate + 2 H+ + ADP + L-Glutamate + CTP  (cytosol)
   Genes: JBBMFH010000003_1_61
   KEGG R00573; MetaNetX MNXR96945

9. Thiamin diphosphate phosphohydrolase, EC 3.6.1.15
   H2O + TPP => Phosphate + 2 H+ + Thiamine phosphate  (cytosol)
   KEGG R00615; MetaNetX MNXR104756

10. ITP phosphohydrolase, EC 3.6.1.15
   H2O + ITP => Phosphate + H+ + IDP  (cytosol)
   KEGG R00719; MetaNetX MNXR100892

11. Uridine 5'-monophosphate phosphohydrolase, EC 3.1.3.5
   H2O + UMP => Phosphate + Uridine  (cytosol)
   Genes: JBBMFH010000003_1_84 or JBBMFH010000005_1_86 or JBBMFH010000006_1_96 or JBBMFH010000029_1_47 or JBBMFH010000031_1_3
   KEGG R00963; MetaNetX MNXR102032

12. Inosine 5'-monophosphate phosphohydrolase, EC 3.1.3.5
   H2O + IMP => Phosphate + Inosine  (cytosol)
   Genes: JBBMFH010000003_1_84 or JBBMFH010000005_1_86 or JBBMFH010000006_1_96 or JBBMFH010000029_1_47 or JBBMFH010000031_1_3
   KEGG R01126; MetaNetX MNXR102030

13. Guanosine 5'-monophosphate phosphohydrolase, EC 3.1.3.5
   H2O + GMP => Phosphate + Guanosine  (cytosol)
   Genes: JBBMFH010000003_1_84 or JBBMFH010000005_1_86 or JBBMFH010000006_1_96 or JBBMFH010000029_1_47 or JBBMFH010000031_1_3
   KEGG R01227; MetaNetX MNXR100381

14. Thymidylate 5'-phosphohydrolase, EC 3.1.3.5
   H2O + dTMP => Phosphate + Thymidine  (cytosol)
   Genes: JBBMFH010000003_1_84 or JBBMFH010000005_1_86 or JBBMFH010000006_1_96 or JBBMFH010000029_1_47 or JBBMFH010000031_1_3
   KEGG R01569; MetaNetX MNXR102035

15. 2'-Deoxyguanosine 5'-monophosphate phosphohydrolase, EC 3.1.3.5
   H2O + dGMP => Phosphate + Deoxyguanosine  (cytosol)
   Genes: JBBMFH010000003_1_84 or JBBMFH010000005_1_86 or JBBMFH010000006_1_96 or JBBMFH010000029_1_47 or JBBMFH010000031_1_3
   KEGG R01968; MetaNetX MNXR102038

16. 2'-Deoxyadenosine 5'-monophosphate phosphohydrolase, EC 3.1.3.5
   H2O + dAMP => Phosphate + Deoxyadenosine  (cytosol)
   Genes: JBBMFH010000003_1_84 or JBBMFH010000005_1_86 or JBBMFH010000006_1_96 or JBBMFH010000029_1_47 or JBBMFH010000031_1_3
   KEGG R02088; MetaNetX MNXR102036

17. 2'-Deoxyuridine 5'-monophosphate phosphohydrolase, EC 3.1.3.5
   H2O + dUMP => Phosphate + Deoxyuridine  (cytosol)
   Genes: JBBMFH010000003_1_84 or JBBMFH010000005_1_86 or JBBMFH010000006_1_96 or JBBMFH010000029_1_47 or JBBMFH010000031_1_3
   KEGG R02102; MetaNetX MNXR102028

18. NTP phosphohydrolase, EC 3.6.1.15
   H2O + NTP => Phosphate + H+ + NDP  (cytosol)
   KEGG R02319; MetaNetX MNXR107440

19. Nicotinamide ribonucleotide phosphohydrolase, EC 3.1.3.5
   H2O + Nicotinamide ribonucleotide => Phosphate + N-Ribosylnicotinamide  (cytosol)
   Genes: JBBMFH010000003_1_84 or JBBMFH010000005_1_86 or JBBMFH010000006_1_96 or JBBMFH010000029_1_47 or JBBMFH010000031_1_3
   KEGG R02323; MetaNetX MNXR101970

20. dUTP nucleotidohydrolase, EC 3.6.1.15
   H2O + dUTP => Phosphate + H+ + dUDP  (cytosol)
   KEGG R02330; MetaNetX MNXR102047

21. Xanthosine 5'-phosphate phosphohydrolase, EC 3.1.3.5
   H2O + XMP => Phosphate + Xanthosine  (cytosol)
   Genes: JBBMFH010000003_1_84 or JBBMFH010000005_1_86 or JBBMFH010000006_1_96 or JBBMFH010000029_1_47 or JBBMFH010000031_1_3
   KEGG R02719; MetaNetX MNXR102029

22. Nicotinate D-ribonucleotide phosphohydrolase, EC 3.1.3.5
   H2O + Nicotinate ribonucleotide => Phosphate + Nicotinate D-ribonucleoside  (cytosol)
   Genes: JBBMFH010000003_1_84 or JBBMFH010000005_1_86 or JBBMFH010000006_1_96 or JBBMFH010000029_1_47 or JBBMFH010000031_1_3
   KEGG R03346; MetaNetX MNXR102027

23. 5'-ribonucleotide phosphohydrolase, EC 3.1.3.5
   H2O + 5'-Ribonucleotide => Phosphate + H+ + Ribonucleoside  (cytosol)
   Genes: JBBMFH010000003_1_84 or JBBMFH010000005_1_86 or JBBMFH010000006_1_96 or JBBMFH010000029_1_47 or JBBMFH010000031_1_3
   KEGG R07297; MetaNetX MNXR110972

24. 5'-nucleotidase (dIMP), EC 3.1.3.5
   H2O + dIMP => Phosphate + Deoxyinosine  (cytosol)
   Genes: JBBMFH010000003_1_84 or JBBMFH010000005_1_86 or JBBMFH010000006_1_96 or JBBMFH010000029_1_47 or JBBMFH010000031_1_3

25. nucleoside-triphosphatase (dITP), EC 3.6.1.15
   H2O + dITP => Phosphate + H+ + dIDP  (cytosol)

26. nucleoside-triphosphatase (XTP), EC 3.6.1.15
   H2O + XTP => Phosphate + H+ + XDP  (cytosol)
   MetaNetX MNXR102041

27. nucleoside triphosphate phosphohydrolase, EC 3.6.1.15
   H2O + dGTP => Phosphate + H+ + dGDP  (cytosol)
   MetaNetX MNXR102044

28. nucleoside triphosphate phosphohydrolase, EC 3.6.1.15
   H2O + dATP => Phosphate + H+ + dADP  (cytosol)
   MetaNetX MNXR102042

29. nucleoside triphosphate phosphohydrolase, EC 3.6.1.15
   H2O + dCTP => Phosphate + H+ + dCDP  (cytosol)
   MetaNetX MNXR102046

30. dCDP nucleotidohydrolase, EC 3.6.1.9, 3.6.1.12, 3.6.1.65
   H2O + dCDP => Phosphate + 2 H+ + dCMP  (cytosol)
   Genes: JBBMFH010000003_1_176 or JBBMFH010000007_1_140
   KEGG R01667; MetaNetX MNXR101930

31. 2'-Deoxycytidine 5'-monophosphate phosphohydrolase, EC 3.1.3.5
   H2O + dCMP => Phosphate + Deoxycytidine  (cytosol)
   Genes: JBBMFH010000003_1_84 or JBBMFH010000005_1_86 or JBBMFH010000006_1_96 or JBBMFH010000029_1_47 or JBBMFH010000031_1_3
   KEGG R01664; MetaNetX MNXR102033

32. NUCLEOSIDE-TRIPHOSPHATASE-RXN, EC 3.6.1.15
   H2O + TTP => Phosphate + H+ + dTDP  (cytosol)

Subsystem: UTP and CTP dephosphorylation I